Cardiolipin Biosynthesis CL(22:6(4Z,7Z,10Z,13Z,16Z,19Z)/18:4(6Z,9Z,12Z,15Z)/16:0/16:1(9Z)) (SMP0245038)

Organism: Homo sapiens
Category: Metabolite Pathway / Metabolic

Summary
Cardiolipin (CL) is an important component of the inner mitochondrial membrane where it constitutes about 20% of the total lipid composition. It is essential for the optimal function of numerous enzymes that are involved in mitochondrial energy metabolism (Wikipedia). Cardiolipin biosynthesis occurs mainly in the mitochondria, but there also exists an alternative synthesis route for CDP-diacylglycerol that takes place in the endoplasmic reticulum. This second route may supplement this pathway. All membrane-localized enzymes are coloured dark green in the image. First, dihydroxyacetone phosphate (or glycerone phosphate) from glycolysis is used by the cytosolic enzyme glycerol-3-phosphate dehydrogenase [NAD(+)] to synthesize sn-glycerol 3-phosphate. Second, the mitochondrial outer membrane enzyme glycerol-3-phosphate acyltransferase esterifies an acyl-group to the sn-1 position of sn-glycerol 3-phosphate to form 1-acyl-sn-glycerol 3-phosphate (lysophosphatidic acid or LPA). Third, the enzyme 1-acyl-sn-glycerol-3-phosphate acyltransferase converts LPA into phosphatidic acid (PA or 1,2-diacyl-sn-glycerol 3-phosphate) by esterifying an acyl-group to the sn-2 position of the glycerol backbone. PA is then transferred to the inner mitochondrial membrane to continue cardiolipin synthesis. Fourth, magnesium-dependent phosphatidate cytidylyltransferase catalyzes the conversion of PA into CDP-diacylglycerol. Fifth, CDP-diacylglycerol--glycerol-3-phosphate 3-phosphatidyltransferase synthesizes phosphatidylglycerophosphate (PGP). Sixth, phosphatidylglycerophosphatase and protein-tyrosine phosphatase dephosphorylates PGP to form phosphatidylglycerol (PG). Last, cardiolipin synthase catalyzes the synthesis of cardiolipin by transferring a phosphatidyl group from a second CDP-diacylglycerol to PG. It requires a divalent metal cation cofactor.

Proteins
Glycerol-3-phosphate dehydrogenase [NAD(+)], cytoplasmic (GPD1, P21695); 1-Acyl-sn-glycerol-3-phosphate acyltransferase epsilon (AGPAT5, Q9NUQ2); Phosphatidate cytidylyltransferase 2 (CDS2, O95674); CDP-diacylglycerol--glycerol-3-phosphate 3-phosphatidyltransferase, mitochondrial (PGS1, Q32NB8); Phosphatidylglycerophosphatase and protein-tyrosine phosphatase 1 (PTPMT1, Q8WUK0); Cardiolipin synthase (CRLS1, Q9UJA2); Glycerol-3-phosphate acyltransferase

Genes in the diagram
GPAM

Metabolites
CDP-DG(16:0/16:1(9Z)); Coenzyme A; Cytidine monophosphate; Cytidine triphosphate; Dihydroxyacetone phosphate; Docosahexaenoyl-CoA; Glycerol 3-phosphate; Hydrogen Ion; LysoPA(22:6(4Z,7Z,10Z,13Z,16Z,19Z)/0:0); NAD; NADH; PA(22:6(4Z,7Z,10Z,13Z,16Z,19Z)/18:4(6Z,9Z,12Z,15Z)); PG(16:0/16:0); Phosphate; Pyrophosphate; Stearidonoyl-CoA; Water

Reactions among these elements
1. Dihydroxyacetone phosphate + NADH => Glycerol 3-phosphate + NAD; enzyme: Glycerol-3-phosphate dehydrogenase [NAD(+)], cytoplasmic (GPD1)
2. Docosahexaenoyl-CoA + Glycerol 3-phosphate => Coenzyme A + LysoPA(22:6(4Z,7Z,10Z,13Z,16Z,19Z)/0:0); enzyme: Glycerol-3-phosphate acyltransferase (GPAM)

References
PMID 16678169, PMID 21173190, PMID 22409430, PMID 18238778, PMID 24549054, PMID 7772607, PMID 14702039, PMID 17974005